One subsystem of EMBL GEMs Noviherbaspirillum massiliense JC206, a genome-scale metabolic model of Noviherbaspirillum massiliense JC206: 139 reactions and 123 genes.
The model file names no subsystems; reactions are grouped by the subsystem or pathway that their identifiers have in BiGG, VMH, KEGG or MetaCyc, so a group may be only a fragment of its pathway.

- Chorismate + L-Glutamine => 4-amino-4-deoxychorismate + L-Glutamate in the cytosol. 4-amino-4-deoxychorismate synthase (EC 2.6.1.85), encoded by WP_019142138.1.
- 4-amino-4-deoxychorismate => 4-Aminobenzoate + H+ + Pyruvate in the cytosol. 4-aminobenzoate synthase (EC 4.1.3.38), encoded by WP_019141019.1 or WP_019142138.1.
- 4-Aminobenzoate + 6-hydroxymethyl-dihydropterin pyrophosphate => Dihydropteroate + Diphosphate in the cytosol. Dihydropteroate synthase (EC 2.5.1.15), encoded by WP_019141426.1.
- ATP + Dihydropteroate + L-Glutamate => ADP + 7,8-Dihydrofolate + H+ + Phosphate in the cytosol. Dihydrofolate synthase (EC 6.3.2.17), encoded by WP_019141399.1.
- 7,8-Dihydrofolate + H+ + NADPH <=> NADP+ + 5,6,7,8-Tetrahydrofolate in the cytosol. Dihydrofolate reductase (EC 1.5.1.3), encoded by WP_019140562.1.
- Glyceraldehyde 3-phosphate + H+ + Pyruvate => CO2 + 1-deoxy-D-xylulose 5-phosphate in the cytosol. 1-deoxy-D-xylulose 5-phosphate synthase (EC 2.2.1.7), encoded by WP_019139522.1.
- 1-deoxy-D-xylulose 5-phosphate + H+ + NADPH => 2-C-methyl-D-erythritol 4-phosphate + NADP+ in the cytosol. 1-deoxy-D-xylulose reductoisomerase (EC 1.1.1.267), encoded by WP_019141072.1.
- 2-C-methyl-D-erythritol 4-phosphate + CTP + H+ => 4-(cytidine 5'-diphospho)-2-C-methyl-D-erythritol + Diphosphate in the cytosol. 2-C-methyl-D-erythritol 4-phosphate cytidylyltransferase (EC 2.7.7.60), encoded by WP_019141104.1.
- 4-(cytidine 5'-diphospho)-2-C-methyl-D-erythritol + ATP => 2-phospho-4-(cytidine 5'-diphospho)-2-C-methyl-D-erythritol + ADP + H+ in the cytosol. 4-(cytidine 5'-diphospho)-2-C-methyl-D-erythritol kinase (EC 2.7.1.148), encoded by WP_019142040.1.
- 2-phospho-4-(cytidine 5'-diphospho)-2-C-methyl-D-erythritol => 2-C-methyl-D-erythritol 2,4-cyclodiphosphate + CMP in the cytosol. 2-C-methyl-D-erythritol 2,4-cyclodiphosphate synthase (EC 4.6.1.12), encoded by WP_019141103.1.
- 2-C-methyl-D-erythritol 2,4-cyclodiphosphate + NADH => 1-hydroxy-2-methyl-2-(E)-butenyl 4-diphosphate + H2O + NAD+ in the cytosol. 2C-methyl-D-erythritol 2,4 cyclodiphosphate dehydratase, encoded by WP_019141246.1.
- H+ + 1-hydroxy-2-methyl-2-(E)-butenyl 4-diphosphate + NADH => Dimethylallyl diphosphate + H2O + NAD+ in the cytosol. 1-hydroxy-2-methyl-2-(E)-butenyl 4-diphosphate reductase (dmpp) (EC 1.17.1.2), encoded by WP_019140362.1 or WP_026075864.1 or WP_075111712.1.
- Dimethylallyl diphosphate + Isopentenyl diphosphate => Geranyl diphosphate + Diphosphate in the cytosol. Dimethylallyltranstransferase (EC 2.5.1.1), encoded by WP_019139523.1.
- Geranyl diphosphate + Isopentenyl diphosphate => Farnesyl diphosphate + Diphosphate in the cytosol. Geranyltranstransferase (EC 2.5.1.10), encoded by WP_019139523.1 or WP_019140911.1.
- Farnesyl diphosphate + H2O + Protoheme => Heme O + Diphosphate in the cytosol. Heme O synthase (EC 2.5.1.-), encoded by WP_019142058.1.
- Farnesyl diphosphate + 5 Isopentenyl diphosphate => All-trans-Octaprenyl diphosphate + 5 Diphosphate in the cytosol. Octaprenyl pyrophosphate synthase (EC 2.5.1.90), encoded by WP_034348520.1.
- 1,4-Dihydroxy-2-naphthoate + All-trans-Octaprenyl diphosphate => 2-Demethylmenaquinone 8 + CO2 + H+ + Diphosphate in the cytosol. 1,4-dihydroxy-2-naphthoate octaprenyltransferase, no gene assigned.
- 2-Demethylmenaquinone 8 + S-Adenosyl-L-methionine => S-Adenosyl-L-homocysteine + H+ + Menaquinone 8 in the cytosol. S-adenosylmethione:2-demethylmenaquinone methyltransferase, encoded by WP_019140724.1 or WP_026076002.1.
- L-Aspartate + Menaquinone 8 => H+ + Iminoaspartate + Menaquinol 8 in the cytosol. L-aspartate oxidase, encoded by WP_019141036.1.
- Dihydroxyacetone phosphate + Iminoaspartate => 2 H2O + Phosphate + Quinolinate in the cytosol. Quinolinate synthase (EC 2.5.1.72), encoded by WP_034348901.1.
- 2 H+ + 5-Phospho-alpha-D-ribose 1-diphosphate + Quinolinate => CO2 + Nicotinate D-ribonucleotide + Diphosphate in the cytosol. Nicotinate-nucleotide diphosphorylase (carboxylating) (EC 2.4.2.19), encoded by WP_019141037.1.
- 4-Hydroxybenzoate + All-trans-Octaprenyl diphosphate => 3-Octaprenyl-4-hydroxybenzoate + Diphosphate in the cytosol. Hydroxybenzoate octaprenyltransferase (EC 2.5.1.39), encoded by WP_026075558.1.
- 3-Octaprenyl-4-hydroxybenzoate + H+ => 2-Octaprenylphenol + CO2 in the cytosol. Octaprenyl-hydroxybenzoate decarboxylase (EC 4.1.1.98), encoded by WP_019139619.1 or WP_026075726.1 or (WP_019139619.1 and WP_026075726.1).
- 2-Octaprenylphenol + 0.5 O2 => 2-Octaprenyl-6-hydroxyphenol in the cytosol. 2-Octaprenylphenol hydroxylase, encoded by WP_019142019.1.
- Farnesyl diphosphate + 8 Isopentenyl diphosphate => 8 Diphosphate + Undecaprenyl diphosphate in the cytosol. Undecaprenyl diphosphate synthase (EC 2.5.1, 2.5.1.31, 2.5.1.), encoded by WP_019141074.1.
- H+ + 1-hydroxy-2-methyl-2-(E)-butenyl 4-diphosphate + NADH => H2O + Isopentenyl diphosphate + NAD+ in the cytosol. 1-hydroxy-2-methyl-2-(E)-butenyl 4-diphosphate reductase (ipdp) (EC 1.17.1.2), encoded by WP_019140362.1 or WP_026075864.1 or WP_075111712.1.
- 1-deoxy-D-xylulose 5-phosphate + NAD+ + O-Phospho-4-hydroxy-L-threonine => CO2 + H+ + 2 H2O + NADH + Pyridoxine 5'-phosphate + Phosphate in the cytosol. Pyridoxine 5'-phosphate synthase, encoded by WP_019140887.1 and WP_026075552.1.
- O2 + Pyridoxine 5'-phosphate => Hydrogen peroxide + Pyridoxal 5'-phosphate in the cytosol. Pyridoxine 5'-phosphate oxidase (EC 1.4.3.5), encoded by WP_019140922.1 or WP_019141768.1.
- D-Alanine + Pyridoxal 5'-phosphate => Pyridoxamine 5'-phosphate + Pyruvate in the cytosol. D-alanine transaminase, encoded by WP_019140509.1 or WP_019142451.1 or (WP_019140509.1 and WP_019142451.1).
- H2O + Pyridoxamine 5'-phosphate => Phosphate + Pyridoxamine in the cytosol. Hypothetical enyme (EC 3.1.3.74), no gene assigned.
- H2O + O2 + Pyridoxamine 5'-phosphate => Hydrogen peroxide + Ammonium + Pyridoxal 5'-phosphate in the cytosol. Pyridoxamine 5'-phosphate oxidase (EC 1.4.3.5), encoded by WP_019140922.1 or WP_019141768.1.
- L-Alanine + Pyridoxal 5'-phosphate => Pyridoxamine 5'-phosphate + Pyruvate in the cytosol. Alanine transaminase, encoded by WP_019140509.1 or WP_019142451.1 or (WP_019140509.1 and WP_019142451.1).
- ATP + L-Cysteine + 1-deoxy-D-xylulose 5-phosphate + L-Tyrosine => 4-Methyl-5-(2-phosphoethyl)-thiazole + L-Alanine + AMP + CO2 + H+ + H2O + Diphosphate + 4-Hydroxy-benzyl alcohol in the cytosol. Thiazole phosphate synthesis, encoded by WP_019141701.1.
- 2-Methyl-4-amino-5-hydroxymethylpyrimidine diphosphate + 4-Methyl-5-(2-phosphoethyl)-thiazole + H+ => Diphosphate + Thiamin monophosphate in the cytosol. Thiamine-phosphate diphosphorylase (EC 2.5.1.3), encoded by WP_034348343.1.
- ATP + Thiamin monophosphate => ADP + Thiamine diphosphate in the cytosol. Thiamine-phosphate kinase (EC 2.7.4.16), encoded by WP_019141701.1.
- H2O + Thiamine diphosphate => H+ + Phosphate + Thiamin monophosphate in the cytosol. Thiamin pyrophosphatase (EC 3.6.1.15), encoded by WP_026075554.1.
- ATP + Dehydroglycine + 1-deoxy-D-xylulose 5-phosphate + H+ + IscS with bound sulfur + NADPH => 4-Methyl-5-(2-phosphoethyl)-thiazole + AMP + CO2 + 2 H2O + IscS sulfur acceptor protein + NADP+ + Diphosphate in the cytosol. Thiazole phosphate synthesis, no gene assigned.
- L-Cysteine + IscS sulfur acceptor protein => L-Alanine + IscS with bound sulfur in the cytosol. ISC Cysteine desulfuration, encoded by WP_019140645.1.
- [2Fe-1S] desulfurated iron-sulfur cluster + IscS with bound sulfur + IscU scaffold protein => 4 H+ + IscS sulfur acceptor protein + IscU with bound [2Fe-2S] cluster in the cytosol. ISC [2Fe-2S] regeneration, encoded by WP_019140645.1 and WP_026075748.1.
- FADH2 + 2 Fe2+ + 2 IscS with bound sulfur + IscU with bound [2Fe-2S] cluster => FAD + 6 H+ + 2 IscS sulfur acceptor protein + IscU with two bound [2Fe-2S] clusters in the cytosol. ISC [2Fe-2S] Synthesis II, encoded by WP_019139683.1 and WP_019140645.1 and WP_026075748.1.
- FADH2 + 2 H+ + IscU with two bound [2Fe-2S] clusters => FAD + IscU with bound [4Fe-4S] cluster in the cytosol. ISC [4Fe-4S] Reduction, encoded by WP_026075748.1.
- 4 H+ + IscU with bound [4Fe-4S] cluster => [4Fe-4S] iron-sulfur cluster + IscU scaffold protein in the cytosol. ISC [4Fe-4S] Transfer, encoded by WP_019140647.1 and WP_026075748.1.
- [4Fe-4S] iron-sulfur cluster + 2 S-Adenosyl-L-methionine + H+ + NAD+ + Octanoate (protein bound) => [2Fe-2S] iron-sulfur cluster + 2 5'-Deoxyadenosine + 2 Fe2+ + Lipoate (protein bound) + 2 L-Methionine + NADH in the cytosol. Lipoate synthase, encoded by WP_019142163.1.
- [2Fe-2S] iron-sulfur cluster + S-Adenosyl-L-methionine + Dethiobiotin => [2Fe-1S] desulfurated iron-sulfur cluster + Biotin + 5'-Deoxyadenosine + H+ + L-Methionine in the cytosol. Biotin synthase, encoded by WP_019139815.1.
- Dethiobiotin + 2 Sulfur <=> Biotin + Hydrogen sulfide in the cytosol. Biotin synthase (EC 2.8.1.6), no gene assigned.
- 5'-Deoxyadenosine + H2O => 5'-deoxyribose + Adenine in the cytosol. 5'-deoxyadenosine nuclosidase, encoded by WP_019139962.1.
- Fe2+ + Protoporphyrin => 2 H+ + Protoheme in the cytosol. Ferrochelatase (EC 4.99.1.1), encoded by WP_019141823.1.
- Fe2+ + Sirohydrochlorin => 3 H+ + Siroheme in the cytosol. Sirohydrochlorin ferrochelatase (EC 4.99.1.4), encoded by WP_019141519.1.
- 4 H+ + IscU with bound [2Fe-2S] cluster => [2Fe-2S] iron-sulfur cluster + IscU scaffold protein in the cytosol. ISC [2Fe-2S] Transfer, encoded by WP_019140647.1 and WP_026075748.1.
- IscS with bound sulfur + MoaD Protein with bound AMP + NADH => AMP + IscS sulfur acceptor protein + MoaD Protein with thiocarboxylate + NAD+ in the cytosol. MoaD sulfuration (nadh, assumed), encoded by WP_019140645.1 and WP_019140718.1.
- Cyclic pyranopterin monophosphate + Cu2+ + 2 MoaD Protein with thiocarboxylate => 5 H+ + 2 MoaD Protein with carboxylate + Molybdopterin in the cytosol. Molybdopterin synthase, encoded by WP_019140718.1 and WP_019140719.1.
- ATP + H+ + MoaD Protein with carboxylate => MoaD Protein with bound AMP + Diphosphate in the cytosol. Molybdopterin synthase sulfurylase, encoded by WP_019141765.1 or WP_034349052.1.
- ATP + H+ + Molybdopterin => Adenylated molybdopterin + Diphosphate in the cytosol. Molybdopterin adenylyltransferase (EC 2.7.7.75), encoded by WP_019141477.1.
- Molybdenum cofactor + Adenylated molybdopterin => AMP + Bis-molybdenum cofactor + Cu2+ in the cytosol. Bis-molybdenum cofactor synthase, encoded by WP_019140856.1.
- Bis-molybdenum cofactor + GTP + H+ => Bis-molybdopterin mono-guanine dinucleotide + Diphosphate in the cytosol. Bis-molybdopterin guanine dinucleotide synthase (single GDP), encoded by WP_019140857.1 or WP_026075912.1.
- Bis-molybdopterin mono-guanine dinucleotide + GTP + H+ => Bis-molybdopterin guanine dinucleotide + Diphosphate in the cytosol. Bis-molybdopterin guanine dinucleotide synthase, encoded by WP_019140857.1 or WP_026075912.1.
- 2 H+ + Molybdate + Adenylated molybdopterin => AMP + Cu2+ + H2O + Molybdenum cofactor in the cytosol. Molybdenum cofactor synthase, encoded by WP_019140856.1.
- ATP + L-Cysteine + L-Glutamate => ADP + Gamma-L-Glutamyl-L-cysteine + H+ + Phosphate in the cytosol. Gamma-glutamylcysteine synthetase (EC 6.3.2.2), no gene assigned.
- ATP + Gamma-L-Glutamyl-L-cysteine + Glycine => ADP + Reduced glutathione + H+ + Phosphate in the cytosol. Glutathione synthetase (EC 6.3.2.3), encoded by WP_019142192.1.
- Formaldehyde + Reduced glutathione <=> Hydroxymethylglutathione in the cytosol. Formaldehyde glutathione ligase (spontaneous) (EC 4.4.1.22), spontaneous (no gene).
- Hydroxymethylglutathione + NAD+ <=> S-Formylglutathione + H+ + NADH in the cytosol. Formaldehyde dehydrogenase (EC 1.1.1, 1.1.1.284), encoded by WP_019139972.1 or WP_019140053.1.
- S-Formylglutathione + H2O => Formate + Reduced glutathione + H+ in the cytosol. S-Formylglutathione hydralase (EC 3.1.2.12), encoded by WP_019139971.1.
- Oxidized glutathione + H+ + NADPH <=> 2 Reduced glutathione + NADP+ in the cytosol. Glutathione oxidoreductase (EC 1.8.1.7), encoded by WP_019143269.1.
- ATP + L-Glutamate + TRNA (Glu) => AMP + L-Glutamyl-tRNA(Glu) + Diphosphate in the cytosol. Glutamyl-tRNA synthetase (EC 6.1.1.24), encoded by WP_026075914.1.
- L-Glutamyl-tRNA(Glu) + H+ + NADPH => L-Glutamate 1-semialdehyde + NADP+ + TRNA (Glu) in the cytosol. Glutamyl-tRNA reductase (EC 1.2.1.70), encoded by WP_019139613.1.
- L-Glutamate 1-semialdehyde <=> 5-Amino-4-oxopentanoate in the cytosol. Glutamate-1-semialdehyde aminotransferase (EC 5.4.3.8), encoded by WP_019141931.1.
- 2 5-Amino-4-oxopentanoate => H+ + 2 H2O + Porphobilinogen in the cytosol. Porphobilinogen synthase (EC 4.2.1.24), encoded by WP_026075591.1.
- H2O + 4 Porphobilinogen => Hydroxymethylbilane + 4 Ammonium in the cytosol. Hydroxymethylbilane synthase (EC 4.3.1.8), encoded by WP_026075907.1.
- Hydroxymethylbilane => H2O + Uroporphyrinogen III in the cytosol. Uroporphyrinogen-III synthase (EC 4.2.1.75), encoded by WP_019141465.1.
- 2 S-Adenosyl-L-methionine + Uroporphyrinogen III => 2 S-Adenosyl-L-homocysteine + Dihydrosirohydrochlorin + H+ in the cytosol. Uroporphyrinogen methyltransferase (EC 2.1.1.107), encoded by WP_019141464.1 or WP_019141519.1.
- Dihydrosirohydrochlorin + NAD+ => H+ + NADH + Sirohydrochlorin in the cytosol. Sirohydrochlorin dehydrogenase (NAD) (EC 1.3.1.76), encoded by WP_019141519.1.
- 4 H+ + Uroporphyrinogen III => 4 CO2 + Coproporphyrinogen III in the cytosol. Uroporphyrinogen decarboxylase (uroporphyrinogen III) (EC 4.1.1.37), encoded by WP_019139922.1.
- Coproporphyrinogen III + 2 H+ + O2 => 2 CO2 + 2 H2O + Protoporphyrinogen IX in the cytosol. Coproporphyrinogen oxidase (O2 required) (EC 1.3.3.3), encoded by WP_019140032.1.
- 1.5 O2 + Protoporphyrinogen IX => 3 H2O + Protoporphyrin in the cytosol. Protoporphyrinogen oxidase (aerobic) (EC 1.3.3.4), encoded by WP_019139616.1 or WP_019141839.1.
- 2 S-Adenosyl-L-methionine + Coproporphyrinogen III => 2 CO2 + 2 5'-Deoxyadenosine + 2 L-Methionine + Protoporphyrinogen IX in the cytosol. Oxygen Independent coproporphyrinogen-III oxidase (EC 1.3.99.22), encoded by WP_019140740.1 or WP_019142242.1.
- L-Glutamate + 2-Oxo-3-hydroxy-4-phosphobutanoate <=> 2-Oxoglutarate + O-Phospho-4-hydroxy-L-threonine in the cytosol. O-Phospho-4-hydroxy-L-threonine:2-oxoglutarate aminotransferase (EC 2.6.1.52), encoded by WP_019141741.1.
- 2-Demethylmenaquinol 8 + S-Adenosyl-L-methionine => S-Adenosyl-L-homocysteine + H+ + Menaquinol 8 in the cytosol. S-adenosylmethione:2-demthylmenaquinole methyltransferase (menaquinone 8) (EC 2.1.1.163), encoded by WP_026076002.1.
- 5-amino-1-(5-phospho-D-ribosyl)imidazole + H2O + NAD+ => 4-Amino-2-methyl-5-phosphomethylpyrimidine + 2 Formate + 3 H+ + NADH in the cytosol. 4-amino-2-methyl-5-phosphomethylpyrimidine synthetase, encoded by WP_019139541.1.
- 4-Amino-2-methyl-5-phosphomethylpyrimidine + ATP => 2-Methyl-4-amino-5-hydroxymethylpyrimidine diphosphate + ADP in the cytosol. Phosphomethylpyrimidine kinase (EC 2.7.4.7), encoded by WP_019139538.1 or WP_034348343.1.
- 2-Methyl-4-amino-5-hydroxymethylpyrimidine diphosphate + H2O => 4-Amino-2-methyl-5-phosphomethylpyrimidine + H+ + Phosphate in the cytosol. 2-Methyl-4-amino-5-hydroxymethylpyrimidine diphosphatase, encoded by WP_026075554.1.
- L-Aspartate + H+ => Beta-Alanine + CO2 in the cytosol. Aspartate 1-decarboxylase (EC 4.1.1.15), encoded by WP_019139483.1.
- Beta-Alanine + ATP + (R)-Pantoate => AMP + H+ + (R)-Pantothenate + Diphosphate in the cytosol. Pantothenate synthase (EC 6.3.2.1), encoded by WP_019141498.1.
- ATP + (R)-Pantothenate => D-4'-Phosphopantothenate + ADP + H+ in the cytosol. Pantothenate kinase (EC 2.7.1.33), encoded by WP_019142145.1.
- D-4'-Phosphopantothenate + CTP + L-Cysteine => N-((R)-4-Phosphopantothenoyl)-L-cysteine + CMP + H+ + Diphosphate in the cytosol. Phosphopantothenate-cysteine ligase (EC 6.3.2.5), encoded by WP_019141577.1.
- N-((R)-4-Phosphopantothenoyl)-L-cysteine + H+ => CO2 + Pantetheine 4'-phosphate in the cytosol. Phosphopantothenoylcysteine decarboxylase (EC 4.1.1.36), encoded by WP_019141577.1.
- ATP + H+ + Pantetheine 4'-phosphate => Dephospho-CoA + Diphosphate in the cytosol. Pantetheine-phosphate adenylyltransferase (EC 2.7.7.3), encoded by WP_019142049.1.
- ATP + Dephospho-CoA => ADP + CoA + H+ in the cytosol. Dephospho-CoA kinase (EC 2.7.1.24), encoded by WP_019141973.1.
- L-Aspartate + Ubiquinone-8 => H+ + Iminoaspartate + Ubiquinol-8 in the cytosol. L-aspartate oxidase, encoded by WP_019141036.1.
- L-Aspartate + Fumarate => H+ + Iminoaspartate + Succinate in the cytosol. L-aspartate oxidase (EC 1.5.99), encoded by WP_019141036.1.
- L-Aspartate + O2 => H+ + Hydrogen peroxide + Iminoaspartate in the cytosol. L-aspartate oxidase (EC 1.4.3.16), encoded by WP_019141036.1.
- L-Cysteine + Dethiobiotin => L-Alanine + Biotin + 2 H+ in the cytosol. Biotin synthase (ala-L producing), encoded by WP_019139815.1.
- S-Adenosyl-L-methionine + Dethiobiotin + Sulfur => Biotin + 5'-Deoxyadenosine + H+ + L-Methionine in the cytosol. Biotin synthase (EC 2.8.1.6), encoded by WP_019139815.1.
- GTP + H2O => Cyclic pyranopterin monophosphate + Diphosphate in the cytosol. Cyclic pyranopterin monophosphate synthase (EC 4.1.99.18), encoded by WP_019141792.1 and WP_026075785.1.
- D-Ribulose 5-phosphate => 3,4-dihydroxy-2-butanone 4-phosphate + Formate + H+ in the cytosol. 3,4-Dihydroxy-2-butanone-4-phosphate synthase (EC 4.1.99.12), encoded by WP_019140522.1.
- 4-(1-D-Ribitylamino)-5-aminouracil + 3,4-dihydroxy-2-butanone 4-phosphate => 6,7-Dimethyl-8-(1-D-ribityl)lumazine + 2 H2O + Phosphate in the cytosol. Riboflavin synthase (EC 2.5.1.78), encoded by WP_019140524.1.
- 2 6,7-Dimethyl-8-(1-D-ribityl)lumazine => 4-(1-D-Ribitylamino)-5-aminouracil + Riboflavin in the cytosol. Riboflavin synthase (EC 2.5.1.9), encoded by WP_019140518.1.
- ATP + Riboflavin => ADP + FMN + H+ in the cytosol. Riboflavin kinase (EC 2.7.1.26), encoded by WP_019139822.1 or WP_019141574.1.
- ATP + FMN + H+ => FAD + Diphosphate in the cytosol. FMN adenylyltransferase (EC 2.7.7.2), encoded by WP_019141574.1.
- FMN + H+ + NADH => Reduced FMN + NAD+ in the cytosol. FMN reductase (EC 1.5.1.42), encoded by WP_019141592.1 or WP_026075927.1 or WP_051155301.1.
- FMN + H+ + NADPH => Reduced FMN + NADP+ in the cytosol. FMN reductase (EC 1.5.1.39), encoded by WP_019141592.1 or WP_026075927.1.
- H+ + O-Succinylbenzoyl-CoA => 1,4-dihydroxy-2-napthoyl-CoA + H2O in the cytosol. 1,4-dihydroxy-2-napthoyl-CoA synthase, encoded by WP_020693867.1.
- 1,4-dihydroxy-2-napthoyl-CoA + H2O => CoA + 1,4-Dihydroxy-2-naphthoate + H+ in the cytosol. 1,4-dihydroxy-2-napthoyl-CoA thioesterase, encoded by WP_019140507.1.
- D-Erythrose 4-phosphate + H2O + NAD+ <=> 4-Phospho-D-erythronate + 2 H+ + NADH in the cytosol. Erythrose 4-phosphate dehydrogenase (EC 1.2.1.72), encoded by WP_019141563.1.
- 4-Phospho-D-erythronate + NAD+ <=> H+ + NADH + 2-Oxo-3-hydroxy-4-phosphobutanoate in the cytosol. Erythronate 4-phosphate (4per) dehydrogenase (EC 1.1.1.290), no gene assigned.
- ATP + GDP => AMP + H+ + Guanosine 3',5'-bis(diphosphate) in the cytosol. GDP diphosphokinase (EC 2.7.6.5), encoded by WP_019140732.1 or WP_019141328.1.
- H2O + Guanosine 3',5'-bis(diphosphate) => GDP + Diphosphate in the cytosol. Guanosine-3',5'-bis(diphosphate) 3'-diphosphatase (EC 3.1.7.2), encoded by WP_019140732.1.
- GTP + H2O => 2-Amino-4-hydroxy-6-(erythro-1,2,3-trihydroxypropyl)dihydropteridine triphosphate + Formate + H+ in the cytosol. GTP cyclohydrolase I (EC 3.5.4.16), encoded by WP_019139856.1 or WP_019142518.1.
- 2-Amino-4-hydroxy-6-(erythro-1,2,3-trihydroxypropyl)dihydropteridine triphosphate + H2O => Dihydroneopterin monophosphate + H+ + Diphosphate in the cytosol. Dihydroneopterin triphosphate pyrophosphatase (EC 3.6.1.67), encoded by WP_019140271.1 or WP_019140894.1 or WP_019141963.1 or WP_019141975.1 or WP_019142013.1.
- Dihydroneopterin monophosphate + H2O => Dihydroneopterin + Phosphate in the cytosol. Dihydroneopterin monophosphate dephosphorylase (EC 3.6.1.-), encoded by WP_019140894.1 or WP_019141963.1.
- Dihydroneopterin <=> 6-hydroxymethyl dihydropterin + Glycolaldehyde in the cytosol. Dihydroneopterin aldolase reversible (EC 4.1.2.25), no gene assigned.
- 6-hydroxymethyl dihydropterin + ATP => 6-hydroxymethyl-dihydropterin pyrophosphate + AMP + H+ in the cytosol. 6-hydroxymethyl-dihydropterin pyrophosphokinase (EC 2.7.6.3), encoded by WP_019141812.1.
- GTP + 3 H2O => 2,5-Diamino-6-(ribosylamino)-4-(3H)-pyrimidinone 5'-phosphate + Formate + 2 H+ + Diphosphate in the cytosol. GTP cyclohydrolase II (25drapp) (EC 3.5.4.25), encoded by WP_019140522.1 or WP_019141139.1.
- 2,5-Diamino-6-(ribosylamino)-4-(3H)-pyrimidinone 5'-phosphate + H+ + H2O => 5-Amino-6-(5'-phosphoribosylamino)uracil + Ammonium in the cytosol. Diaminohydroxyphosphoribosylaminopryrimidine deaminase (25drapp) (EC 3.5.4.26), encoded by WP_019140517.1.
- 5-Amino-6-(5'-phosphoribosylamino)uracil + H+ + NADPH => 5-Amino-6-(5'-phosphoribitylamino)uracil + NADP+ in the cytosol. 5-amino-6-(5-phosphoribosylamino)uracil reductase (EC 1.1.1.193), encoded by WP_019140517.1.
- 5-Amino-6-(5'-phosphoribitylamino)uracil + H2O => 4-(1-D-Ribitylamino)-5-aminouracil + Phosphate in the cytosol. Pyrimidine phosphatase (EC 3.1.3.-), encoded by WP_019139827.1.
- ATP + GTP => AMP + Guanosine 3'-diphosphate 5'-triphosphate + H+ in the cytosol. GTP diphosphokinase (EC 2.7.6.5), encoded by WP_019141328.1.
- Guanosine 3'-diphosphate 5'-triphosphate + H2O => GTP + Diphosphate in the cytosol. Guanosine 3'-diphosphate 5'-triphosphate 3'-diphosphatase (EC 3.1.7.2), encoded by WP_019140732.1.
- 4-Amino-5-hydroxymethyl-2-methylpyrimidine + ATP => 4-Amino-2-methyl-5-phosphomethylpyrimidine + ADP + H+ in the cytosol. Hydroxymethylpyrimidine kinase (ATP) (EC 2.7.1.49), encoded by WP_019139538.1 or WP_034348343.1.
- Chorismate <=> Isochorismate in the cytosol. Isochorismate synthase (EC 5.4.4.2), no gene assigned.
- H2O + Isochorismate => 2,3-Dihydro-2,3-dihydroxybenzoate + Pyruvate in the cytosol. Isochorismatase (EC 3.3.2.1), no gene assigned.
- 2,3-Dihydro-2,3-dihydroxybenzoate + NAD+ <=> 2,3-Dihydroxybenzoate + H+ + NADH in the cytosol. 2,3-dihydro-2,3-dihydroxybenzoate dehydrogenase (EC 1.3.1.28), encoded by WP_019141043.1.
- 2,3-Dihydroxybenzoate + ATP + H+ => (2,3-Dihydroxybenzoyl)adenylate + Diphosphate in the cytosol. 2,3-dihydroxybenzoate adenylate synthase (EC 2.7.7.58), no gene assigned.
- 3 (2,3-Dihydroxybenzoyl)adenylate + 3 L-seryl-AMP => 6 AMP + Enterochelin + 6 H+ in the cytosol. Enterochelin synthase, no gene assigned.
- H+ + Octanoyl-ACP (n-C8:0ACP) => Acyl carrier protein + Octanoate (protein bound) in the cytosol. Lipoyl(octanoyl) transferase, encoded by WP_019142162.1.
- 3-Methyl-2-oxobutanoate + H2O + 5,10-Methylenetetrahydrofolate => 2-Dehydropantoate + 5,6,7,8-Tetrahydrofolate in the cytosol. 3-methyl-2-oxobutanoate hydroxymethyltransferase (EC 2.1.2.11), encoded by WP_019141815.1.
- 2-Dehydropantoate + H+ + NADPH => NADP+ + (R)-Pantoate in the cytosol. 2-dehydropantoate 2-reductase (EC 1.1.1.169), encoded by WP_019140983.1 or WP_019141641.1.
- H2O + NAD+ => AMP + 2 H+ + NMN in the cytosol. NAD diphosphatase (EC 3.6.1.9), encoded by WP_019141086.1 or WP_026075708.1.
- ATP + H+ + NMN => NAD+ + Diphosphate in the cytosol. Nicotinamide-nucleotide adenylyltransferase (EC 2.7.7.18), encoded by WP_019140031.1.
- ATP + NAD+ => ADP + H+ + NADP+ in the cytosol. NAD kinase (EC 2.7.1.23), encoded by WP_019141825.1.
- H2O + NAD+ => ADPribose + H+ + Nicotinamide in the cytosol. NAD nucleosidase (EC 3.5.1.-), no gene assigned.
- H2O + Nicotinamide => Nicotinate + Ammonium in the cytosol. Nicotinamidase (EC 3.5.1.19), encoded by WP_019142677.1.
- ATP + H2O + Nicotinate + 5-Phospho-alpha-D-ribose 1-diphosphate => ADP + Nicotinate D-ribonucleotide + Phosphate + Diphosphate in the cytosol. Nicotinic acid mononucleotide pyrophosphorylase (EC 6.3.4.21), encoded by WP_019141754.1.
- ATP + Deamino-NAD+ + Ammonium => AMP + H+ + NAD+ + Diphosphate in the cytosol. NAD synthase (nh3) (EC 6.3.1.5), encoded by WP_019139966.1.
- H2O + NMN => Phosphate + N Ribosylnicotinamide C11H15N2O5 in the extracellular space. Nmn hydrolysis (EC 3.1.3.5), encoded by WP_026075629.1.
- O-Succinylbenzoyl-CoA => CoA + 1,4-Dihydroxy-2-naphthoate in the cytosol. Naphthoate synthase (EC 4.1.3.36), encoded by WP_020693867.1.
- ATP + Pyridoxal => ADP + H+ + Pyridoxal 5'-phosphate in the cytosol. Pyridoxal kinase (EC 2.7.1.35), no gene assigned.
- ATP + N Ribosylnicotinamide C11H15N2O5 => ADP + H+ + NMN in the cytosol. Ribosylnicotinamide kinase (EC 2.7.1.22), encoded by WP_019142926.1.
- ATP + H+ + L-Serine <=> Diphosphate + L-seryl-AMP in the cytosol. (L-seryl)adenylate synthase, encoded by WP_081583605.1.
- S-Adenosyl-L-methionine + NADPH + L-Tyrosine => P-Cresol + 5'-Deoxyadenosine + Dehydroglycine + H+ + L-Methionine + NADP+ in the cytosol. Tyrosine lyase (EC 4.1.99.19), encoded by WP_019139539.1.

Subsystem: Cofactor and Prosthetic Group Biosynthesis